Pathway: Metabolic pathways - Cynoglossus semilaevis (tongue sole) (part 6 of 13)
KEGG pathway csem01100
Organism: Cynoglossus semilaevis (tongue sole) (Eukaryotes > Animals > Fishes > other Teleostei)
The steps and any description are KEGG's general ones. This genome's genes are matched to them by orthology.

[Malonate semialdehyde pathway, propanoyl-CoA => acetyl-CoA (module M00013, partly present)]
(2) Propenoyl-CoA <=> 3-Hydroxypropionyl-CoA. 3-Hydroxypropionyl-CoA <=> Propenoyl-CoA + H2O (R03045, EC 4.2.1.17). Catalysed by enoyl-CoA hydratase: echs1; enoyl-CoA hydratase / 3-hydroxyacyl-CoA dehydrogenase / 3,2-trans-enoyl-CoA isomerase: ehhadh; enoyl-CoA hydratase / long-chain 3-hydroxyacyl-CoA dehydrogenase: hadhab.
(3) 3-Hydroxypropionyl-CoA <=> 3-Hydroxypropanoate. 3-Hydroxypropanoate + CoA <=> 3-Hydroxypropionyl-CoA + H2O (R03158, EC 3.1.2.4). Catalysed by 3-hydroxyisobutyryl-CoA hydrolase: hibch (103392392).
(4) 3-Hydroxypropanoate <=> 3-Oxopropanoate. Reaction R01608. No gene is listed for this step.
(5) 3-Oxopropanoate <=> Acetyl-CoA. 3-Oxopropanoate + CoA + NAD+ <=> Acetyl-CoA + CO2 + NADH + H+ (R00705, EC 1.2.1.18, 1.2.1.27). Catalysed by malonate-semialdehyde dehydrogenase (acetylating) / methylmalonate-semialdehyde dehydrogenase: aldh6a1 (103381015). Alternatively: 3-Oxopropanoate + CoA + NADP+ <=> Acetyl-CoA + CO2 + NADPH + H+ (R00706, EC 1.2.1.18). Catalysed by malonate-semialdehyde dehydrogenase (acetylating) / methylmalonate-semialdehyde dehydrogenase: aldh6a1.

[Heme biosynthesis, bacteria, glutamyl-tRNA => coproporphyrin III => heme (module M00926, partly present)]
(1) L-Glutamyl-tRNA(Glu) <=> (S)-4-Amino-5-oxopentanoate. Reaction R04109. No gene is listed for this step.
(2) (S)-4-Amino-5-oxopentanoate <=> 5-Aminolevulinate. Reaction R02272. No gene is listed for this step.
(3) 5-Aminolevulinate <=> Porphobilinogen. Reaction R00036 (alad), as in step 2 of module M00868.
(4) Porphobilinogen <=> Hydroxymethylbilane. Reaction R00084 (hmbs), as in step 3 of module M00868.
(5) Hydroxymethylbilane <=> Uroporphyrinogen III. Reaction R03165 (uros), as in step 4 of module M00868.
(6) Uroporphyrinogen III <=> Coproporphyrinogen III. Reaction R03197 (urod), as in step 5 of module M00868.
(7) Coproporphyrinogen III <=> Coproporphyrin III. Coproporphyrinogen III + 3 Oxygen <=> Coproporphyrin III + 3 Hydrogen peroxide (R04178, EC 1.3.3.15). Catalysed by protoporphyrinogen/coproporphyrinogen III oxidase: ppox.
(8) Coproporphyrin III <=> Fe-coproporphyrin III. Fe-coproporphyrin III + 2 H+ <=> Coproporphyrin III + Fe2+ (R11329, EC 4.99.1.9). Catalysed by protoporphyrin/coproporphyrin ferrochelatase: fech.
(9) Fe-coproporphyrin III <=> Heme. Reaction R11522. No gene is listed for this step.

[NAD biosynthesis, aspartate => quinolinate => NAD (module M00115, partly present)]
(1) L-Aspartate <=> Iminoaspartate. L-Aspartate + NAD+ <=> Iminoaspartate + NADH + H+ (R07410, EC 1.4.1.21). Catalysed by aspartate dehydrogenase: aspdh (103392976). Alternatively: L-Aspartate + NADP+ <=> Iminoaspartate + NADPH + H+ (R07407, EC 1.4.1.21). Catalysed by aspartate dehydrogenase: aspdh.
(2) Iminoaspartate <=> Quinolinate. Reaction R04292. No gene is listed for this step.
(3) Quinolinate <=> Nicotinate D-ribonucleotide. Reaction R03348 (qprt), as in step 7 of module M00912.
(4) Nicotinate D-ribonucleotide <=> Deamino-NAD+. Reaction R03005 (nmnat1, nmnat3, nmnat2), as in step 8 of module M00912.
(5) Deamino-NAD+ <=> NAD+. Reaction R00257 (nadsyn1), as in step 9 of module M00912.

[O-glycan biosynthesis, mucin type core (module M00056, partly present)]
(1) [Protein]-L-serine + UDP-N-acetyl-D-galactosamine <=> Tn antigen. UDP-N-acetyl-D-galactosamine + [Protein]-L-serine <=> UDP + Tn antigen (R05907, EC 2.4.1.41). Catalysed by polypeptide N-acetylgalactosaminyltransferase: 103377173, galnt11 (103377332), galnt17 (103377887), galnt2 (103378611), 103380033, galnt14 (103381291), galnt16 (103381582), galnt7 (103384309), galnt6 (103384590), galnt1 (103388572), galnt3 (103392167), galnt5 (103392186), galnt13 (103392191), galnt15 (103394133), galnt12 (103394599), galnt4 (103394601), galnt10 (103395744), galnt9 (103398085), galnt18b (103398405).
(2) Tn antigen <=> Thomsen-Friedenreich antigen. UDP-D-galactose + Tn antigen <=> UDP + Thomsen-Friedenreich antigen (R05908, EC 2.4.1.122). Catalysed by glycoprotein-N-acetylgalactosamine 3-beta-galactosyltransferase: c1galt1la (103385080), c1galt1lb (103385956), c1galt1 (103394502); C1GALT1-specific chaperone 1: c1galt1c1 (103390551).
(3) Thomsen-Friedenreich antigen <=> (Gal)1 (GalNAc)1 (GlcNAc)1 (Ser/Thr)1. UDP-N-acetyl-D-glucosamine + Thomsen-Friedenreich antigen <=> UDP + G00025 (R05912, EC 2.4.1.102). Catalysed by N-acetylglucosaminyltransferase 3, mucin type: gcnt3 (103380011), 103380025; beta-1,6-N-acetylglucosaminyltransferase 4: 103389904, gcnt4a (103397366).
(4) From the product of step 1: Tn antigen <=> (GalNAc)1 (GlcNAc)1 (Ser/Thr)1. Reaction R05909. No gene is listed for this step.
(5) (GalNAc)1 (GlcNAc)1 (Ser/Thr)1 <=> (GalNAc)1 (GlcNAc)2 (Ser/Thr)1. UDP-N-acetyl-D-glucosamine + G00028 <=> UDP + G00029 (R05915, EC 2.4.1.148). Catalysed by N-acetylglucosaminyltransferase 3, mucin type: gcnt3, 103380025.
(6) From the product of step 1: Tn antigen <=> (GalNAc)1 (GlcNAc)1 (Ser/Thr)1. Reaction R05910. No gene is listed for this step.

[beta-Oxidation, peroxisome, VLCFA (module M00861, partly present)]
(1) (6Z,9Z,12Z,15Z,18Z,21Z)-Tetracosahexaenoyl-CoA => (2E,6Z,9Z,12Z,15Z,18Z,21Z)-Tetracosaheptaenoyl-CoA. (6Z,9Z,12Z,15Z,18Z,21Z)-Tetracosahexaenoyl-CoA + Oxygen <=> (2E,6Z,9Z,12Z,15Z,18Z,21Z)-Tetracosaheptaenoyl-CoA + Hydrogen peroxide (R07934, EC 1.3.3.6). Catalysed by acyl-CoA oxidase: acox1, acox3.
(2) (2E,6Z,9Z,12Z,15Z,18Z,21Z)-Tetracosaheptaenoyl-CoA => (3R,6Z,9Z,12Z,15Z,18Z,21Z)-3-Hydroxytetracosahexaenoyl-CoA. Reaction R07935. No gene is listed for this step.
(3) (3R,6Z,9Z,12Z,15Z,18Z,21Z)-3-Hydroxytetracosahexaenoyl-CoA => (6Z,9Z,12Z,15Z,18Z,21Z)-3-Oxotetracosahexaenoyl-CoA. Reaction R07936. No gene is listed for this step.
(4) (6Z,9Z,12Z,15Z,18Z,21Z)-3-Oxotetracosahexaenoyl-CoA => (4Z,7Z,10Z,13Z,16Z,19Z)-Docosahexaenoyl-CoA. (4Z,7Z,10Z,13Z,16Z,19Z)-Docosahexaenoyl-CoA + Acetyl-CoA <=> CoA + (6Z,9Z,12Z,15Z,18Z,21Z)-3-Oxotetracosahexaenoyl-CoA (R07937, EC 2.3.1.16, 2.3.1.176). Catalysed by acetyl-CoA acyltransferase 1: acaa1; sterol carrier protein 2: scp2a (103395834).
(5) New starting compound: (6Z,9Z,12Z,15Z,18Z)-Tetracosapentaenoyl-CoA => (2E,6Z,9Z,12Z,15Z,18Z)-Tetracosahexaenoyl-CoA. (6Z,9Z,12Z,15Z,18Z)-Tetracosapentaenoyl-CoA + Oxygen <=> (2E,6Z,9Z,12Z,15Z,18Z)-Tetracosahexaenoyl-CoA + Hydrogen peroxide (R07950, EC 1.3.3.6). Catalysed by acyl-CoA oxidase: acox1, acox3.
(6) (2E,6Z,9Z,12Z,15Z,18Z)-Tetracosahexaenoyl-CoA => (3R,6Z,9Z,12Z,15Z,18Z)-3-Hydroxytetracosapentaenoyl-CoA. Reaction R07951. No gene is listed for this step.
(7) (3R,6Z,9Z,12Z,15Z,18Z)-3-Hydroxytetracosapentaenoyl-CoA => (6Z,9Z,12Z,15Z,18Z)-3-Oxotetracosapentaenoyl-CoA. Reaction R07952. No gene is listed for this step.
(8) (6Z,9Z,12Z,15Z,18Z)-3-Oxotetracosapentaenoyl-CoA => (4Z,7Z,10Z,13Z,16Z)-Docosapentaenoyl-CoA. (4Z,7Z,10Z,13Z,16Z)-Docosapentaenoyl-CoA + Acetyl-CoA <=> CoA + (6Z,9Z,12Z,15Z,18Z)-3-Oxotetracosapentaenoyl-CoA (R07953, EC 2.3.1.16, 2.3.1.176). Catalysed by acetyl-CoA acyltransferase 1: acaa1; sterol carrier protein 2: scp2a.

[Lipoic acid biosynthesis, plants and bacteria, octanoyl-ACP => dihydrolipoyl-E2/H (module M00881, partly present)]
(1) Octanoyl-[acp] <=> [Lipoyl-carrier protein E2]-N6-octanoyl-L-lysine. Octanoyl-[acp] + Lipoyl-carrier protein E2 <=> [Lipoyl-carrier protein E2]-N6-octanoyl-L-lysine + Acyl-carrier protein (R12427, EC 2.3.1.181). Catalysed by lipoyltransferase 1: lipt1.
(2) [Lipoyl-carrier protein E2]-N6-octanoyl-L-lysine <=> Enzyme N6-(dihydrolipoyl)lysine. [Lipoyl-carrier protein E2]-N6-octanoyl-L-lysine + [Fe-S] cluster scaffold protein carrying a [4Fe-4S]2+ cluster + 2 S-Adenosyl-L-methionine + 2 Reduced [2Fe-2S] ferredoxin + 8 H+ <=> Enzyme N6-(dihydrolipoyl)lysine + [Fe-S] cluster scaffold protein + 2 Hydrogen sulfide + 4 Fe2+ + 2 L-Methionine + 2 5'-Deoxyadenosine + 2 Oxidized [2Fe-2S] ferredoxin (R12423, EC 2.8.1.8). Catalysed by lipoyl synthase: lias.
(3) From the substrate of step 1: Octanoyl-[acp] <=> [Glycine cleavage system H]-N6-octanoyl-L-lysine. Reaction R12428 (lipt2), as in step 1 of module M00883.
(4) [Glycine cleavage system H]-N6-octanoyl-L-lysine <=> Dihydrolipoylprotein. Reaction R12424 (lias), as in step 2 of module M00883.

[Betaine degradation, bacteria, betaine => pyruvate (module M00975, partly present)]
(1) Betaine <=> N,N-Dimethylglycine. Reaction R13016. No gene is listed for this step.
(2) N,N-Dimethylglycine <=> Sarcosine. Reaction R01565 (dmgdh), as in step 2 of module M00974.
(3) Sarcosine <=> Glycine. Sarcosine + H2O + Oxygen <=> Glycine + Formaldehyde + Hydrogen peroxide (R00610, EC 1.5.3.1). Catalysed by sarcosine oxidase / L-pipecolate oxidase: pipox (103377741).
(4) Glycine <=> L-Serine. Reaction R00945 (shmt2, shmt1), as in step 1 of module M00141.
(5) L-Serine <=> Pyruvate. L-Serine <=> Pyruvate + Ammonia (R00220, EC 4.3.1.17, 4.3.1.19). Catalysed by threonine dehydratase: 103387530; L-serine/L-threonine ammonia-lyase: sdsl (103380525), sds (103397707).

[C19-Steroid hormone biosynthesis (androgen backdoor pathway), pregnenolone => androsterone => dihydrotestosterone (module M00977, partly present)]
(1) Pregnenolone <=> 17alpha-Hydroxypregnenolone. Reaction R03783. No gene is listed for this step.
(2) 17alpha-Hydroxypregnenolone <=> 17alpha-Hydroxyprogesterone. 17alpha-Hydroxypregnenolone + NAD+ <=> 17alpha-Hydroxyprogesterone + NADH + H+ (R03327, EC 1.1.1.145, 5.3.3.1). Catalysed by 3beta-hydroxy-Delta5-steroid dehydrogenase / steroid Delta-isomerase: hsd3b1.
(3) 17alpha-Hydroxyprogesterone <=> 5alpha-Pregnan-17alpha-ol-3,20-dione. 5alpha-Pregnan-17alpha-ol-3,20-dione + NADP+ <=> 17alpha-Hydroxyprogesterone + NADPH + H+ (R13215, EC 1.3.1.22). Catalysed by 3-oxo-5-alpha-steroid 4-dehydrogenase 1: srd5a1.
(4) 5alpha-Pregnan-17alpha-ol-3,20-dione <=> 5alpha-Pregnane-3alpha,17alpha-diol-20-one. Reaction R13216 or R13217. No gene is listed for this step.
(5) 5alpha-Pregnane-3alpha,17alpha-diol-20-one <=> Androsterone. Reaction R13218. No gene is listed for this step.
(6) Androsterone <=> Androstan-3alpha,17beta-diol. Androsterone + NADPH + H+ <=> Androstan-3alpha,17beta-diol + NADP+ (R13219, EC 1.1.1.64). Catalysed by testosterone 17beta-dehydrogenase (NADP+): hsd17b3.
(7) Androstan-3alpha,17beta-diol <=> Dihydrotestosterone. Androstan-3alpha,17beta-diol + NAD+ <=> Dihydrotestosterone + NADH + H+ (R04330, EC 1.1.1.-). Catalysed by 11-cis-retinol dehydrogenase / 3alpha-hydroxysteroid dehydrogenase: rdh5 (103386710).

[Molybdenum cofactor biosynthesis, GTP => molybdenum cofactor (module M00880, partly present)]
(1) GTP <=> (8S)-3',8-Cyclo-7,8-dihydroguanosine 5'-triphosphate. Reaction R09394. No gene is listed for this step.
(2) (8S)-3',8-Cyclo-7,8-dihydroguanosine 5'-triphosphate <=> Precursor Z. Reaction R11372. No gene is listed for this step.
(3) Precursor Z <=> Molybdopterin. Precursor Z + 2 Thiocarboxy-[sulfur-carrier protein] <=> Molybdopterin + 2 Sulfur-carrier protein (R09395, EC 2.8.1.12). Catalysed by molybdopterin synthase catalytic subunit: mocs2 (103397488).
(4) Molybdopterin <=> Adenylated molybdopterin. ATP + Molybdopterin <=> Diphosphate + Adenylated molybdopterin (R09726, EC 2.7.7.75). Catalysed by gephyrin: gphnb (103381166), gphna (103383515).
(5) Adenylated molybdopterin <=> Molybdoenzyme molybdenum cofactor. Adenylated molybdopterin + Molybdate <=> Molybdoenzyme molybdenum cofactor + AMP + H2O (R09735, EC 2.10.1.1). Catalysed by gephyrin: gphnb, gphna.

[C21-Steroid hormone biosynthesis, progesterone => corticosterone/aldosterone (module M00108, partly present)]
(1) Progesterone <=> 11-Deoxycorticosterone. Progesterone + [Reduced NADPH---hemoprotein reductase] + Oxygen <=> 11-Deoxycorticosterone + [Oxidized NADPH---hemoprotein reductase] + H2O (R02213, EC 1.14.14.16). Catalysed by steroid 21-monooxygenase: cyp21a2.
(2) 11-Deoxycorticosterone <=> Corticosterone. 11-Deoxycorticosterone + 2 Reduced ferredoxin + Oxygen + 2 H+ <=> Corticosterone + 2 Oxidized ferredoxin + H2O (R03851, EC 1.14.15.4). Catalysed by steroid 11beta-monooxygenase: cyp11c1.
(3) Corticosterone <=> 18-Hydroxycorticosterone. Reaction R03262. No gene is listed for this step.
(4) 18-Hydroxycorticosterone <=> Aldosterone. Reaction R03263. No gene is listed for this step.

[UDP-GlcA biosynthesis, myo-inositol => GlcA => UDP-GlcA (module M00994, partly present)]
(1) myo-Inositol <=> D-Glucuronate. myo-Inositol + Oxygen <=> D-Glucuronate + H2O (R01184, EC 1.13.99.1). Catalysed by inositol oxygenase: miox (103380091).
(2) D-Glucuronate <=> D-Glucuronate 1-phosphate. ATP + D-Glucuronate <=> ADP + D-Glucuronate 1-phosphate (R01476, EC 2.7.1.43). Catalysed by glucuronokinase: gkup (103377793).
(3) D-Glucuronate 1-phosphate <=> UDP-glucuronate. Reaction R01381. No gene is listed for this step.

[Further reactions]
- Cholesterol <=> 7alpha-Hydroxycholesterol. Cholesterol + Oxygen + [Reduced NADPH---hemoprotein reductase] <=> 7alpha-Hydroxycholesterol + [Oxidized NADPH---hemoprotein reductase] + H2O (R01463, EC 1.14.14.23). Catalysed by cholesterol 7alpha-monooxygenase: cyp7a1 (103396539).
- 7alpha-Hydroxycholesterol <=> 7alpha-Hydroxycholest-4-en-3-one. 7alpha-Hydroxycholesterol + NAD+ <=> 7alpha-Hydroxycholest-4-en-3-one + NADH + H+ (R04263, EC 1.1.1.181). Catalysed by cholest-5-ene-3beta,7alpha-diol 3beta-dehydrogenase: hsd3b7 (103392669).
- 7alpha-Hydroxycholest-4-en-3-one <=> 4-Cholesten-7alpha,12alpha-diol-3-one. 7alpha-Hydroxycholest-4-en-3-one + [Reduced NADPH---hemoprotein reductase] + Oxygen <=> 4-Cholesten-7alpha,12alpha-diol-3-one + [Oxidized NADPH---hemoprotein reductase] + H2O (R04826, EC 1.14.14.139). Catalysed by sterol 12-alpha-hydroxylase: 103396384.
- (25R)-3alpha,7alpha,12alpha-Trihydroxy-5beta-cholestan-26-oyl-CoA <=> (25S)-3alpha,7alpha,12alpha-Trihydroxy-5beta-cholestan-26-oyl-CoA (R08734, EC 5.1.99.4). Catalysed by alpha-methylacyl-CoA racemase: amacr (103390406).
- 3alpha,7alpha,12alpha-Trihydroxy-5beta-24-oxocholestanoyl-CoA <=> Choloyl-CoA. Propanoyl-CoA + Choloyl-CoA <=> CoA + 3alpha,7alpha,12alpha-Trihydroxy-5beta-24-oxocholestanoyl-CoA (R03719, EC 2.3.1.176). Catalysed by sterol carrier protein 2: scp2a.
- Choloyl-CoA <=> Cholic acid. Choloyl-CoA + H2O <=> Cholic acid + CoA (R07296, EC 3.1.2.27). Catalysed by acyl-CoA thioesterase 8: acot8 (103386342).
- (25R)-3alpha,7alpha-Dihydroxy-5beta-cholestanoyl-CoA <=> (25S)-3alpha,7alpha-Dihydroxy-5beta-cholestanoyl-CoA (R08739, EC 5.1.99.4). Catalysed by alpha-methylacyl-CoA racemase: amacr.
- 3alpha,7alpha-Dihydroxy-5beta-24-oxocholestanoyl-CoA <=> Chenodeoxycholoyl-CoA. Propanoyl-CoA + Chenodeoxycholoyl-CoA <=> CoA + 3alpha,7alpha-Dihydroxy-5beta-24-oxocholestanoyl-CoA (R04811, EC 2.3.1.176). Catalysed by sterol carrier protein 2: scp2a.
- Chenodeoxycholoyl-CoA <=> Chenodeoxycholate. Chenodeoxycholate + CoA <=> Chenodeoxycholoyl-CoA + H2O (R03974, EC 3.1.2.27). Catalysed by acyl-CoA thioesterase 8: acot8.
- Obtusifoliol <=> 4alpha-Methyl-5alpha-ergosta-8,14,24(28)-trien-3beta-ol. Obtusifoliol + 3 [Reduced NADPH---hemoprotein reductase] + 3 Oxygen <=> 4alpha-Methyl-5alpha-ergosta-8,14,24(28)-trien-3beta-ol + Formate + 3 [Oxidized NADPH---hemoprotein reductase] + 4 H2O (R05731, EC 1.14.14.154). Catalysed by sterol 14alpha-demethylase: cyp51a1.
- 4alpha-Methyl-5alpha-ergosta-8,14,24(28)-trien-3beta-ol <=> 4alpha-Methylfecosterol. 4alpha-Methyl-5alpha-ergosta-8,14,24(28)-trien-3beta-ol + NADPH + H+ <=> 4alpha-Methylfecosterol + NADP+ (R07483, EC 1.3.1.70). Catalysed by Delta14-sterol reductase: tm7sf2.
- 4alpha-Methylfecosterol <=> 24-Methylenelophenol (R07484, EC 5.3.3.5). Catalysed by cholestenol Delta-isomerase: ebp.
- Delta7-Avenasterol <=> 5-Dehydroavenasterol. Delta7-Avenasterol + 2 Ferrocytochrome b5 + Oxygen + 2 H+ <=> 5-Dehydroavenasterol + 2 Ferricytochrome b5 + 2 H2O (R07486, EC 1.14.19.20). Catalysed by Delta7-sterol 5-desaturase: sc5d.
- 5-Dehydroavenasterol <=> Isofucosterol (R07487, EC 1.3.1.21). Catalysed by 7-dehydrocholesterol reductase: dhcr7.
- Isofucosterol <=> beta-Sitosterol. Isofucosterol + NADPH + H+ <=> beta-Sitosterol + NADP+ (R07488, EC 1.3.1.-). Catalysed by Delta24-sterol reductase: dhcr24.
- Episterol <=> 5-Dehydroepisterol. Episterol + 2 Ferrocytochrome b5 + Oxygen + 2 H+ <=> 5-Dehydroepisterol + 2 Ferricytochrome b5 + 2 H2O (R07491, EC 1.14.19.20). Catalysed by Delta7-sterol 5-desaturase: sc5d.
- 5-Dehydroepisterol <=> 24-Methylenecholesterol (R07492, EC 1.3.1.21). Catalysed by 7-dehydrocholesterol reductase: dhcr7.
- 24-Methylenecholesterol <=> Campesterol. 24-Methylenecholesterol + NADPH + H+ <=> Campesterol + NADP+ (R07493, EC 1.3.1.-). Catalysed by Delta24-sterol reductase: dhcr24.
- (3S)-Citramalyl-CoA <=> Acetyl-CoA + Pyruvate (R00237, EC 4.1.3.25). Catalysed by (S)-citramalyl-CoA lyase: clybl (103391919).
- OPC8-CoA <=> trans-2-Enoyl-OPC8-CoA. OPC8-CoA + FAD <=> trans-2-Enoyl-OPC8-CoA + FADH2 (R07888, EC 1.3.3.6). Catalysed by acyl-CoA oxidase: acox1, acox3.
- 3-Oxo-OPC8-CoA <=> OPC6-CoA. OPC6-CoA + Acetyl-CoA <=> CoA + 3-Oxo-OPC8-CoA (R07891, EC 2.3.1.16). Catalysed by acetyl-CoA acyltransferase 1: acaa1.
- OPC6-CoA <=> trans-2-Enoyl-OPC6-CoA. OPC6-CoA + FAD <=> trans-2-Enoyl-OPC6-CoA + FADH2 (R07892, EC 1.3.3.6). Catalysed by acyl-CoA oxidase: acox1, acox3.
- 3-Oxo-OPC6-CoA <=> OPC4-CoA. OPC4-CoA + Acetyl-CoA <=> CoA + 3-Oxo-OPC6-CoA (R07895, EC 2.3.1.16). Catalysed by acetyl-CoA acyltransferase 1: acaa1.
- OPC4-CoA <=> trans-2-Enoyl-OPC4-CoA. OPC4-CoA + FAD <=> trans-2-Enoyl-OPC4-CoA + FADH2 (R07896, EC 1.3.3.6). Catalysed by acyl-CoA oxidase: acox1, acox3.
- 3-Oxo-OPC4-CoA <=> (+)-7-Isojasmonic acid CoA. (+)-7-Isojasmonic acid CoA + Acetyl-CoA <=> CoA + 3-Oxo-OPC4-CoA (R07899, EC 2.3.1.16). Catalysed by acetyl-CoA acyltransferase 1: acaa1.
- Pyruvate <=> Oxaloacetate. ATP + Pyruvate + HCO3- <=> ADP + Orthophosphate + Oxaloacetate (R00344, EC 6.4.1.1). Catalysed by pyruvate carboxylase: pcxb (103385012).
- Citrate <=> Acetyl-CoA. ATP + Citrate + CoA <=> ADP + Orthophosphate + Acetyl-CoA + Oxaloacetate (R00352, EC 2.3.3.8). Catalysed by ATP citrate (pro-S)-lyase: aclyb (103381466), aclya (103393105).
- (2S)-Ethylmalonyl-CoA <=> (2R)-Ethylmalonyl-CoA (R09979, EC 5.1.99.1). Catalysed by methylmalonyl-CoA/ethylmalonyl-CoA epimerase: mcee.
- 2-Oxoglutarate <=> L-Glutamate. L-Glutamate + NADP+ + H2O <=> 2-Oxoglutarate + Ammonia + NADPH + H+ (R00248, EC 1.4.1.3). Catalysed by glutamate dehydrogenase (NAD(P)+): glud1b (103381529), glud1a (103387162).
- D-Erythrose 4-phosphate + Glycerone phosphate <=> Sedoheptulose 1,7-bisphosphate. Sedoheptulose 1,7-bisphosphate <=> Glycerone phosphate + D-Erythrose 4-phosphate (R01829, EC 4.1.2.13). Catalysed by fructose-bisphosphate aldolase, class I: 103378293, aldoab, aldob, aldocb.
- 3-Methyl-2-oxobutanoic acid <=> L-Valine. L-Valine + 2-Oxoglutarate <=> 3-Methyl-2-oxobutanoic acid + L-Glutamate (R01214, EC 2.6.1.42). Catalysed by branched-chain amino acid aminotransferase: bcat2.
- (S)-3-Methyl-2-oxopentanoic acid <=> L-Isoleucine. L-Isoleucine + 2-Oxoglutarate <=> (S)-3-Methyl-2-oxopentanoic acid + L-Glutamate (R02199, EC 2.6.1.42). Catalysed by branched-chain amino acid aminotransferase: bcat2.
- D-Glycerate <=> 2-Phospho-D-glycerate. D-Glycerate + ATP <=> 2-Phospho-D-glycerate + ADP (R08572, EC 2.7.1.165). Catalysed by glycerate 2-kinase: glyctk (103385663).
- L-Glutamate <=> L-Glutamyl-tRNA(Glu). tRNA(Glu) + L-Glutamate + ATP <=> L-Glutamyl-tRNA(Glu) + Diphosphate + AMP (R05578, EC 6.1.1.17). Catalysed by glutamyl-tRNA synthetase: ears2 (103383267); bifunctional glutamyl/prolyl-tRNA synthetase: eprs1 (103379294).
- Malonyl-[acp] methyl ester <=> 3-Ketoglutaryl-[acp] methyl ester. Malonyl-[acp] methyl ester + Malonyl-[acyl-carrier protein] <=> 3-Ketoglutaryl-[acp] methyl ester + CO2 + Acyl-carrier protein (R10115, EC 2.3.1.179). Catalysed by 3-oxoacyl-[acyl-carrier-protein] synthase II: oxsm.
- Glutaryl-[acp] methyl ester <=> 3-Ketopimeloyl-[acp] methyl ester. Glutaryl-[acp] methyl ester + Malonyl-[acyl-carrier protein] <=> 3-Ketopimeloyl-[acp] methyl ester + CO2 + Acyl-carrier protein (R10119, EC 2.3.1.179). Catalysed by 3-oxoacyl-[acyl-carrier-protein] synthase II: oxsm.
- Dodecanoyl-[acyl-carrier protein] <=> Dodecanoic acid. Dodecanoyl-[acyl-carrier protein] + H2O <=> Acyl-carrier protein + Dodecanoic acid (R04014, EC 3.1.2.21). Catalysed by medium-chain acyl-[acyl-carrier-protein] hydrolase: olah (103393954).
- Uridine <=> alpha-D-Ribose 1-phosphate. Uridine + Orthophosphate <=> Uracil + alpha-D-Ribose 1-phosphate (R01876, EC 2.4.2.3). Catalysed by uridine phosphorylase: upp1 (103388383), upp2 (103392175).
- Riboflavin <=> FMN. ATP + Riboflavin <=> ADP + FMN (R00549, EC 2.7.1.26). Catalysed by riboflavin kinase: rfk (103397522), 107990221.
- FMN <=> FAD. ATP + FMN <=> Diphosphate + FAD (R00161, EC 2.7.7.2). Catalysed by FAD synthetase: flad1 (103388225).
- 5-Methoxy-2-methyl-3-(all-trans-polyprenyl)benzene-1,4-diol <=> 3-Demethylubiquinol. 5-Methoxy-2-methyl-3-(all-trans-polyprenyl)benzene-1,4-diol + Reduced acceptor + Oxygen <=> 3-Demethylubiquinol + Acceptor + H2O (R12067, EC 1.14.99.60). Catalysed by 3-demethoxyubiquinol 3-hydroxylase: coq7.
- L-Cystathionine <=> L-Homocysteine. L-Cystathionine + H2O <=> L-Homocysteine + Ammonia + Pyruvate (R01286, EC 4.4.1.13). Catalysed by kynurenine---oxoglutarate transaminase / cysteine-S-conjugate beta-lyase / glutamine---phenylpyruvate transaminase: kyat3 (103376809), kyat1 (103390101).
- L-Homocysteine <=> L-Methionine. 5-Methyltetrahydrofolate + L-Homocysteine <=> Tetrahydrofolate + L-Methionine (R00946, EC 2.1.1.13). Catalysed by 5-methyltetrahydrofolate--homocysteine methyltransferase: mtr (103382206).
- Cob(II)yrinate a,c diamide <=> Adenosyl cobyrinate a,c diamide. 2 ATP + 2 Cob(II)yrinate a,c diamide + [Reduced NADPH---hemoprotein reductase] <=> 2 Triphosphate + 2 Adenosyl cobyrinate a,c diamide + [Oxidized NADPH---hemoprotein reductase] (R12184, EC 2.5.1.17). Catalysed by cob(I)alamin adenosyltransferase: mmab (103397313).
- 5-Carboxy-2-pentenoyl-CoA <=> (3S)-3-Hydroxyadipyl-CoA. 5-Carboxy-2-pentenoyl-CoA + H2O <=> (3S)-3-Hydroxyadipyl-CoA (R06942, EC 4.2.1.17). Catalysed by enoyl-CoA hydratase: echs1; enoyl-CoA hydratase / 3-hydroxyacyl-CoA dehydrogenase / 3,2-trans-enoyl-CoA isomerase: ehhadh; enoyl-CoA hydratase / long-chain 3-hydroxyacyl-CoA dehydrogenase: hadhab.
- (3S)-3-Hydroxyadipyl-CoA <=> 3-Oxoadipyl-CoA. (3S)-3-Hydroxyadipyl-CoA + NAD+ <=> 3-Oxoadipyl-CoA + NADH + H+ (R06941, EC 1.1.1.35). Catalysed by 3-hydroxyacyl-CoA dehydrogenase: 103384097, 103384099; enoyl-CoA hydratase / 3-hydroxyacyl-CoA dehydrogenase / 3,2-trans-enoyl-CoA isomerase: ehhadh.
- D-Fructose 6-phosphate <=> D-Mannose 6-phosphate. D-Mannose 6-phosphate <=> D-Fructose 6-phosphate (R00772, EC 5.3.1.8). Catalysed by mannose-6-phosphate isomerase: mpi (103379910).
- L-Galactose <=> L-Galactono-1,4-lactone. L-Galactose + NAD+ <=> L-Galactono-1,4-lactone + NADH + H+ (R07675, EC 1.1.1.122). Catalysed by D-threo-aldose 1-dehydrogenase: hsd17b14 (103392551).
- Oxaloacetate <=> L-Aspartate. L-Aspartate + 2-Oxoglutarate <=> Oxaloacetate + L-Glutamate (R00355, EC 2.6.1.1). Catalysed by aspartate aminotransferase, cytoplasmic: 103383201, got1, got1l1; aspartate aminotransferase, mitochondrial: got2.
- Pyruvate <=> L-Alanine. L-Alanine + 2-Oxoglutarate <=> Pyruvate + L-Glutamate (R00258, EC 2.6.1.2). Catalysed by alanine transaminase: si:ch211-217a12.1 (103376964), 103396266, gpt (103396373), 103399902.
- L-Glutamate <=> N-Acetyl-L-glutamate. Acetyl-CoA + L-Glutamate <=> CoA + N-Acetyl-L-glutamate (R00259, EC 2.3.1.1). Catalysed by N-acetylglutamate synthase: nags (103393622).
- 7,8-Dihydroneopterin 3'-triphosphate <=> 6-Carboxy-5,6,7,8-tetrahydropterin. 7,8-Dihydroneopterin 3'-triphosphate + H2O <=> 6-Carboxy-5,6,7,8-tetrahydropterin + Acetaldehyde + Triphosphate (R09959, EC 4.1.2.50). Catalysed by 6-pyruvoyltetrahydropterin/6-carboxytetrahydropterin synthase: pts.
- Acetate <=> Acetyl-CoA. ATP + Acetate + CoA <=> AMP + Diphosphate + Acetyl-CoA (R00235, EC 6.2.1.1). Catalysed by acetyl-CoA synthetase: acss2 (103384542), acss2l (103396535), acss1 (103398666).
- L-Gulonate <=> L-Gulono-1,4-lactone. L-Gulono-1,4-lactone + H2O <=> L-Gulonate (R02933, EC 3.1.1.17). Catalysed by gluconolactonase: rgn (103391885).
- 2-Oxo-3-hydroxy-4-phosphobutanoate <=> O-Phospho-4-hydroxy-L-threonine. O-Phospho-4-hydroxy-L-threonine + 2-Oxoglutarate <=> 2-Oxo-3-hydroxy-4-phosphobutanoate + L-Glutamate (R05085, EC 2.6.1.52). Catalysed by phosphoserine aminotransferase: psat1.
- Pyridoxine phosphate <=> Pyridoxal phosphate. Pyridoxine phosphate + Oxygen <=> Hydrogen peroxide + Pyridoxal phosphate (R00278, EC 1.4.3.5). Catalysed by pyridoxamine 5'-phosphate oxidase: pnpo (103381872).
- Thiamin monophosphate <=> Thiamine. Thiamin monophosphate + H2O <=> Thiamine + Orthophosphate (R02135, EC 3.1.3.1, 3.1.3.2). Catalysed by alkaline phosphatase: alp3, alpl, alpi.2, alpi.1; low molecular weight phosphotyrosine protein phosphatase: acp1 (103380852).
- Thiamine <=> Thiamin diphosphate. ATP + Thiamine <=> AMP + Thiamin diphosphate (R00619, EC 2.7.6.2). Catalysed by thiamine pyrophosphokinase: tpk1 (103376896).
- L-Tryptophan <=> Tryptamine. L-Tryptophan <=> Tryptamine + CO2 (R00685, EC 4.1.1.105, 4.1.1.28). Catalysed by aromatic-L-amino-acid/L-tryptophan decarboxylase: ddc.
- 2-trans,6-trans-Farnesal <=> Farnesoic acid. 2-trans,6-trans-Farnesal + NAD+ + H2O <=> Farnesoic acid + NADH + H+ (R08146, EC 1.2.1.3). Catalysed by aldehyde dehydrogenase (NAD+): 103377642, aldh3a2a, aldh2, aldh16a1, aldh3a2b.
- L-Threonine <=> 2-Oxobutanoate. L-Threonine <=> 2-Oxobutanoate + Ammonia (R00996, EC 4.3.1.19). Catalysed by threonine dehydratase: 103387530; L-serine/L-threonine ammonia-lyase: sdsl, sds.
- L-Cystathionine <=> L-Cysteine. L-Cystathionine + H2O <=> L-Cysteine + Ammonia + 2-Oxobutanoate (R01001, EC 4.4.1.1). Catalysed by cystathionine gamma-lyase: cth (103392476).
- L-Tyrosine <=> Tyramine. L-Tyrosine <=> Tyramine + CO2 (R00736, EC 4.1.1.28). Catalysed by aromatic-L-amino-acid/L-tryptophan decarboxylase: ddc.
- Ammonia <=> L-Glutamine. ATP + L-Glutamate + Ammonia <=> ADP + Orthophosphate + L-Glutamine (R00253, EC 6.3.1.2). Catalysed by glutamine synthetase: 103383681, 103389196, glula (103396164).
- (2R)-3-Sulfolactate <=> 3-Sulfopyruvate. (2R)-3-Sulfolactate + NAD+ <=> 3-Sulfopyruvate + NADH + H+ (R07136, EC 1.1.1.37). Catalysed by malate dehydrogenase: 103383894, 103386933; malate dehydrogenase: mdh2.
- N-Acetylornithine <=> L-Ornithine. N-Acetylornithine + H2O <=> Acetate + L-Ornithine (R00669, EC 3.5.1.14). Catalysed by aminoacylase: acy1 (103385797).
- L-Aspartate <=> beta-Alanine. L-Aspartate <=> beta-Alanine + CO2 (R00489, EC 4.1.1.11, 4.1.1.15). Catalysed by glutamate decarboxylase: gad2, gad1, 103396248; sulfinoalanine decarboxylase / aspartate 1-decarboxylase: csad (103385134).
- Acetoacetate <=> (R)-3-Hydroxybutanoate. (R)-3-Hydroxybutanoate + NAD+ <=> Acetoacetate + NADH + H+ (R01361, EC 1.1.1.30). Catalysed by 3-hydroxybutyrate dehydrogenase: bdh1 (103377273).
- Spermine <=> 3-Aminopropanal. Spermine + Oxygen + H2O <=> Spermidine + 3-Aminopropanal + Hydrogen peroxide (R09076, EC 1.5.3.16). Catalysed by spermine oxidase: smox (107988054).
- 3-Aminopropanal <=> beta-Alanine. 3-Aminopropanal + NAD+ + H2O <=> beta-Alanine + NADH + H+ (R00904, EC 1.2.1.3, 1.2.1.5). Catalysed by aldehyde dehydrogenase (NAD+): 103377642, aldh3a2a, aldh2, aldh16a1, aldh3a2b; aldehyde dehydrogenase (NAD(P)+): aldh3b1 (103393585), aldh3b4 (103397337); aldehyde dehydrogenase family 9 member A1: aldh9a1b, 103398401; aldehyde dehydrogenase family 7 member A1: aldh7a1.
- dTDP-glucose <=> dTDP-4-oxo-6-deoxy-D-glucose. dTDP-glucose <=> dTDP-4-oxo-6-deoxy-D-glucose + H2O (R06513, EC 4.2.1.46). Catalysed by dTDP-glucose 4,6-dehydratase: tgds (103389313).
- N-Acetyl-alpha-D-galactosamine 1-phosphate <=> UDP-N-acetyl-D-galactosamine. UTP + N-Acetyl-alpha-D-galactosamine 1-phosphate <=> Diphosphate + UDP-N-acetyl-D-galactosamine (R10183, EC 2.7.7.83). Catalysed by UDP-N-acetylglucosamine/UDP-N-acetylgalactosamine diphosphorylase: uap1, uap1l1.
- Glycerone <=> Glycerone phosphate. ATP + Glycerone <=> ADP + Glycerone phosphate (R01011, EC 2.7.1.29). Catalysed by triose/dihydroxyacetone kinase / FAD-AMP lyase (cyclizing): tkfc (103386061).
- (S)-Malate <=> Pyruvate + CO2. (S)-Malate + NADP+ <=> Pyruvate + CO2 + NADPH + H+ (R00216, EC 1.1.1.40). Catalysed by malate dehydrogenase (oxaloacetate-decarboxylating)(NADP+): me1 (103388585), me3 (103391678).
- Sulfate <=> Adenylyl sulfate. ATP + Sulfate <=> Diphosphate + Adenylyl sulfate (R00529, EC 2.7.7.4). Catalysed by 3'-phosphoadenosine 5'-phosphosulfate synthase: papss1 (103383518), 103387685.
- Adenylyl sulfate <=> 3'-Phosphoadenylyl sulfate. ATP + Adenylyl sulfate <=> ADP + 3'-Phosphoadenylyl sulfate (R00509, EC 2.7.1.25). Catalysed by 3'-phosphoadenosine 5'-phosphosulfate synthase: papss1, 103387685.
- UDP-alpha-D-galactose <=> UDP-glucose. UDP-glucose <=> UDP-alpha-D-galactose (R00291, EC 5.1.3.2). Catalysed by UDP-glucose 4-epimerase: gale (103386229).
- 2,5-Dioxopentanoate <=> 2-Oxoglutarate. 2,5-Dioxopentanoate + NADP+ + H2O <=> 2-Oxoglutarate + NADPH + H+ (R00264, EC 1.2.1.3). Catalysed by aldehyde dehydrogenase (NAD+): 103377642, aldh3a2a, aldh2, aldh16a1, aldh3a2b.
